Glutathione metabolism in Leptospira interrogans serovar Canicola
Subsystem of 211880.31 (emmamglass/PATHGENN), a genome-scale metabolic model of Leptospira interrogans serovar Canicola. It holds 9 reactions and 11 genes.
The model file names no subsystems; reactions are grouped by the subsystem or pathway that their identifiers have in BiGG, VMH, KEGG or MetaCyc, so a group may be only a fragment of its pathway.
Gene identifiers with a prefix, such as lil:LA_2105, appear to be sequence matches in KEGG and can belong to other species.

1. (5-Glutamyl)-peptide:amino-acid 5-glutamyltransferase (rxn11997_c), EC 2.3.2.2
   R-S-Glutathione + H2O ⇌ R-S-Cysteinylglycine + L-Glutamate  (cytosol)
   Genes: lil:LA_2105

2. Glutathione Gamma-Glutamylaminopeptidase (rxn33431_c), EC 2.3.2.2, 3.4.19.13
   H2O + GSH ⇌ L-Glutamate + Cys-Gly  (cytosol)
   Genes: lil:LA_2105

3. Gamma-Glutamylcysteine Synthetase (rxn27893_c), EC 6.3.2.2
   ATP + L-Glutamate + L-Cysteine → gamma-Glutamylcysteine + ADP + Phosphate + H+  (cytosol)
   Genes: lic:LIC_11812 or hcv:FTV88_0636

4. Glutathione:L-Amino-Acid 5-Glutamyltransferase (rxn05952_c), EC 2.3.2.2
   L-Amino acid + GSH ⇌ (5-L-Glutamyl)-L-amino acid + Cys-Gly  (cytosol)
   Genes: lil:LA_2105

5. L-cysteinylglycine dipeptidase (rxn32991_c), EC 3.4.11.1, 3.4.11.2, 3.4.11.23
   H2O + Cys-Gly ⇌ Glycine + L-Cysteine  (cytosol)
   Genes: lil:LA_3441 or lic:LIC_12591

6. Cytosol Aminopeptidase (rxn31689_c), EC 3.4.11.1, 3.4.11.2, 3.4.11.23
   H2O + R-S-Cysteinylglycine ⇌ R-S-Alanine + Glycine  (cytosol)
   Genes: lil:LA_3441 or lic:LIC_12591

7. Isocitrate Dehydrogenase (Nadp+) (rxn33806_c), EC 1.1.1.42
   NADP + Isocitrate → NADPH + CO2 + 2-Oxoglutarate  (cytosol)
   Genes: lil:LA_4067 or lil:LA_4171

8. GLUTATHIONE PEROXIDASE 6 (rxn33349_c), EC 1.11.1.9
   H2O2 + 2 GSH → 2 H2O + Oxidized glutathione  (cytosol)
   Genes: lis:LIL_10968 or lis:LIL_13546

9. S-adenosylmethioninamine:cadaverine 3-aminopropyltransferase (rxn12049_c), EC 2.5.1.16
   Cadaverine + S-Adenosylmethioninamine ⇌ Aminopropylcadaverine + H+ + 5-Methylthioadenosine  (cytosol)
   Genes: lis:LIL_10439 or lil:LB_311

Genes: lil:LA_2105, lic:LIC_11812, hcv:FTV88_0636, lil:LA_4067, lil:LA_4171, lis:LIL_10968, lis:LIL_13546, lis:LIL_10439, lil:LB_311, lil:LA_3441, lic:LIC_12591